AGORA2 Escherichia coli KTE193: Fatty acid biosynthesis
Organism: Escherichia coli KTE193
3 reactions and 2 genes.

- 3-Hydroxy-OPC4-CoA + NAD+ <=> 3-Oxo-OPC4-CoA + H+ + NADH in the cytosol. 3-Hydroxy-OPC4-CoA :NAD+ Oxidoreductase, encoded by A13W_RS18010 or A13W_RS10100.
- 3-Hydroxy-OPC6-CoA + NAD+ <=> 3-Oxo-OPC6-CoA + H+ + NADH in the cytosol. 3-Hydroxy-OPC6-CoA:NAD+ Oxidoreductase, encoded by A13W_RS10100 or A13W_RS18010.
- 3-Hydroxy-OPC8-CoA + NAD+ <=> 3-Oxo-OPC8-CoA + H+ + NADH in the cytosol. 3-Hydroxy-OPC8-CoA:NAD+ Oxidoreductase, encoded by A13W_RS18010 or A13W_RS10100.

Genes: A13W_RS18010, A13W_RS10100